A KEGG organism pathway
Organism: Synechococcus sp. WH 7803 (Prokaryotes > Bacteria > Cyanobacteriota > Synechococcus)
Projected from a reference pathway through KEGG orthologs, so not all of it need apply to this organism.

Reaction sequence 1:
(1) L-Serine <=> O-Acetyl-L-serine. L-Serine + Acetyl-CoA <=> O-Acetyl-L-serine + CoA (R00586, EC 2.3.1.30). Catalysed by serine O-acetyltransferase: cysE (SynWH7803_0142).
(2) O-Acetyl-L-serine + Hydrogen sulfide => L-Cysteine. O-Acetyl-L-serine + Hydrogen sulfide <=> L-Cysteine + Acetate (R00897, EC 2.5.1.47). Catalysed by cysteine synthase: cysK (SynWH7803_0585), cysK (SynWH7803_2234).

Reaction sequence 2 (genes listed for only part of it):
(1) L-Methionine => S-Adenosyl-L-methionine. Orthophosphate + Diphosphate + S-Adenosyl-L-methionine <=> ATP + L-Methionine + H2O (R00177, EC 2.5.1.6). Catalysed by S-adenosylmethionine synthetase: metK (SynWH7803_0513).
(2) S-Adenosyl-L-methionine => S-Adenosylmethioninamine. S-Adenosyl-L-methionine + H+ <=> S-Adenosylmethioninamine + CO2 (R00178, EC 4.1.1.50). Catalysed by S-adenosylmethionine decarboxylase: speH (SynWH7803_0451).
(3) S-Adenosylmethioninamine => 5'-Methylthioadenosine. S-Adenosylmethioninamine + Putrescine <=> 5'-Methylthioadenosine + Spermidine (R01920, EC 2.5.1.16). Catalysed by spermidine synthase: speE (SynWH7803_1192), speE (SynWH7803_2453).
(4) 5'-Methylthioadenosine => 5-Methylthio-D-ribose. Reaction R01401. No gene is listed for this step.
(5) 5-Methylthio-D-ribose => S-Methyl-5-thio-D-ribose 1-phosphate. Reaction R04143. No gene is listed for this step.
- Alternative to steps 4-5: 5'-Methylthioadenosine => S-Methyl-5-thio-D-ribose 1-phosphate. 5'-Methylthioadenosine + Orthophosphate <=> Adenine + S-Methyl-5-thio-D-ribose 1-phosphate (R01402, EC 2.4.2.28). Catalysed by 5'-methylthioadenosine phosphorylase: SynWH7803_1250; purine-nucleoside/S-methyl-5'-thioadenosine phosphorylase / adenosine deaminase: SynWH7803_0650.
(6) S-Methyl-5-thio-D-ribose 1-phosphate <=> S-Methyl-5-thio-D-ribulose 1-phosphate (R04420, EC 5.3.1.23). Catalysed by methylthioribose-1-phosphate isomerase: SynWH7803_2144.
(7) S-Methyl-5-thio-D-ribulose 1-phosphate => 2,3-Diketo-5-methylthiopentyl-1-phosphate. S-Methyl-5-thio-D-ribulose 1-phosphate <=> 2,3-Diketo-5-methylthiopentyl-1-phosphate + H2O (R07392, EC 4.2.1.109). Catalysed by methylthioribulose-1-phosphate dehydratase: SynWH7803_0538.
(8) 2,3-Diketo-5-methylthiopentyl-1-phosphate => 2-Hydroxy-3-keto-5-methylthiopentenyl-1-phosphate. Reaction R07393. No gene is listed for this step.
(9) 2-Hydroxy-3-keto-5-methylthiopentenyl-1-phosphate => 1,2-Dihydroxy-5-(methylthio)pent-1-en-3-one. Reaction R07394. No gene is listed for this step.
- Alternative to steps 8-9: 2,3-Diketo-5-methylthiopentyl-1-phosphate => 1,2-Dihydroxy-5-(methylthio)pent-1-en-3-one. 2,3-Diketo-5-methylthiopentyl-1-phosphate + H2O <=> 1,2-Dihydroxy-5-(methylthio)pent-1-en-3-one + Orthophosphate (R07395, EC 3.1.3.77). Catalysed by enolase-phosphatase E1: masA (SynWH7803_0537).
(10) 1,2-Dihydroxy-5-(methylthio)pent-1-en-3-one => 4-Methylthio-2-oxobutanoic acid. 1,2-Dihydroxy-5-(methylthio)pent-1-en-3-one + Oxygen <=> 4-Methylthio-2-oxobutanoic acid + Formate (R07364, EC 1.13.11.54). Catalysed by 1,2-dihydroxy-3-keto-5-methylthiopentene dioxygenase: SynWH7803_0560.
(11) 4-Methylthio-2-oxobutanoic acid => L-Methionine. Reaction R07396 or R12507. No gene is listed for this step.

Reaction sequence 3 (genes listed for only part of it):
(1) L-Aspartate => 4-Phospho-L-aspartate. ATP + L-Aspartate <=> ADP + 4-Phospho-L-aspartate (R00480, EC 2.7.2.4). Catalysed by aspartate kinase: lysC (SynWH7803_0081).
(2) 4-Phospho-L-aspartate => L-Aspartate 4-semialdehyde. L-Aspartate 4-semialdehyde + Orthophosphate + NADP+ <=> 4-Phospho-L-aspartate + NADPH + H+ (R02291, EC 1.2.1.11). Catalysed by aspartate-semialdehyde dehydrogenase: asd (SynWH7803_0072).
(3) L-Aspartate 4-semialdehyde <=> L-Homoserine. L-Homoserine + NAD+ <=> L-Aspartate 4-semialdehyde + NADH + H+ (R01773, EC 1.1.1.3). Catalysed by homoserine dehydrogenase: thrA (SynWH7803_1606). Alternatively: L-Homoserine + NADP+ <=> L-Aspartate 4-semialdehyde + NADPH + H+ (R01775, EC 1.1.1.3). Catalysed by homoserine dehydrogenase: thrA.
(4) L-Homoserine <=> O-Succinyl-L-homoserine. Succinyl-CoA + L-Homoserine <=> CoA + O-Succinyl-L-homoserine (R01777, EC 2.3.1.46). Catalysed by homoserine O-succinyltransferase/O-acetyltransferase: metA (SynWH7803_1408).
(5) O-Succinyl-L-homoserine => L-Cystathionine. O-Succinyl-L-homoserine + L-Cysteine <=> L-Cystathionine + Succinate (R03260, EC 2.5.1.48). Catalysed by cystathionine gamma-synthase: metB (SynWH7803_0586).
(6) From the product of step 3: L-Homoserine => O-Phospho-L-homoserine. ATP + L-Homoserine <=> ADP + O-Phospho-L-homoserine (R01771, EC 2.7.1.39). Catalysed by homoserine kinase: thrB (SynWH7803_0773).
(7) O-Phospho-L-homoserine => L-Cystathionine. Reaction R13363. No gene is listed for this step.
(8) L-Cystathionine => L-Homocysteine. Reaction R01286. No gene is listed for this step.
(9) L-Homocysteine => L-Methionine. 5-Methyltetrahydrofolate + L-Homocysteine <=> Tetrahydrofolate + L-Methionine (R00946, EC 2.1.1.13). Catalysed by 5-methyltetrahydrofolate--homocysteine methyltransferase: metH (SynWH7803_1277).

Further reactions:
- L-Cystathionine <=> L-Cysteine. L-Cystathionine + H2O <=> L-Cysteine + Ammonia + 2-Oxobutanoate (R01001, EC 4.4.1.1). Catalysed by cystathionine gamma-lyase: SynWH7803_0587.
- S-Adenosyl-L-homocysteine => L-Homocysteine. S-Adenosyl-L-homocysteine + H2O <=> Adenosine + L-Homocysteine (R00192, EC 3.13.2.1). Catalysed by adenosylhomocysteinase: ahcY (SynWH7803_0169).
- Methanethiol => L-Methionine. O-Acetyl-L-homoserine + Methanethiol <=> L-Methionine + Acetate (R00651, EC 2.5.1.49). Catalysed by O-acetylhomoserine (thiol)-lyase: cysD (SynWH7803_1407).
- 1,2-Dihydroxy-5-(methylthio)pent-1-en-3-one => 3-(Methylthio)propanoate. 1,2-Dihydroxy-5-(methylthio)pent-1-en-3-one + Oxygen <=> 3-(Methylthio)propanoate + Formate + CO (R07363, EC 1.13.11.53). Catalysed by 1,2-dihydroxy-3-keto-5-methylthiopentene dioxygenase: SynWH7803_0560.
- L-Homoserine => O-Acetyl-L-homoserine. Acetyl-CoA + L-Homoserine <=> CoA + O-Acetyl-L-homoserine (R01776, EC 2.3.1.31). Catalysed by homoserine O-succinyltransferase/O-acetyltransferase: metA.
- O-Acetyl-L-homoserine => L-Homocysteine. O-Acetyl-L-homoserine + Hydrogen sulfide <=> L-Homocysteine + Acetate (R01287, EC 2.5.1.49). Catalysed by O-acetylhomoserine (thiol)-lyase: cysD.
- O-Acetyl-L-homoserine => L-Homocysteine. O-Acetyl-L-homoserine + Thiosulfate + Thioredoxin + H+ <=> L-Homocysteine + Sulfite + Thioredoxin disulfide + Acetate (R02026). Catalysed by cystathionine gamma-synthase: metB; O-acetylhomoserine (thiol)-lyase: cysD.
- O-Acetyl-L-homoserine => L-Cystathionine. O-Acetyl-L-homoserine + L-Cysteine <=> L-Cystathionine + Acetate (R03217, EC 2.5.1.48). Catalysed by cystathionine gamma-synthase: metB.
- O-Succinyl-L-homoserine => 2-Oxobutanoate. O-Succinyl-L-homoserine + H2O <=> 2-Oxobutanoate + Succinate + Ammonia (R00999, EC 2.5.1.48). Catalysed by cystathionine gamma-synthase: metB.
- 2-Oxobutanoate <=> (S)-2-Aminobutanoate. (S)-2-Aminobutanoate + 2-Oxoglutarate <=> 2-Oxobutanoate + L-Glutamate (R10991, EC 2.6.1.42). Catalysed by branched-chain amino acid aminotransferase: ilvE (SynWH7803_1276).
- O-Succinyl-L-homoserine => L-Homocysteine. O-Succinyl-L-homoserine + Hydrogen sulfide <=> L-Homocysteine + Succinate (R01288, EC 2.5.1.48). Catalysed by cystathionine gamma-synthase: metB.
- L-Cysteine <=> Pyruvate. L-Cysteine + H2O <=> Hydrogen sulfide + Pyruvate + Ammonia (R00782, EC 4.4.1.1). Catalysed by cystathionine gamma-lyase: SynWH7803_0587.
- 3-Sulfino-L-alanine => 3-Sulfinylpyruvate. 3-Sulfino-L-alanine + 2-Oxoglutarate <=> 3-Sulfinylpyruvate + L-Glutamate (R02619, EC 2.6.1.1). Catalysed by aspartate aminotransferase: aspC (SynWH7803_1472).
- L-Cysteine <=> Mercaptopyruvate. L-Cysteine + 2-Oxoglutarate <=> Mercaptopyruvate + Glutamate (R00896, EC 2.6.1.1). Catalysed by aspartate aminotransferase: aspC.
- L-Cysteate <=> 3-Sulfopyruvate. L-Cysteate + 2-Oxoglutarate <=> 3-Sulfopyruvate + L-Glutamate (R02433, EC 2.6.1.1). Catalysed by aspartate aminotransferase: aspC.
- L-Cystine => Thiocysteine. L-Cystine + H2O <=> Pyruvate + Ammonia + Thiocysteine (R02408, EC 4.4.1.1). Catalysed by cystathionine gamma-lyase: SynWH7803_0587.
- 3-Phosphonooxypyruvate <=> 3-Phospho-D-glycerate. 3-Phospho-D-glycerate + NAD+ <=> 3-Phosphonooxypyruvate + NADH + H+ (R01513, EC 1.1.1.95). Catalysed by D-3-phosphoglycerate dehydrogenase / 2-oxoglutarate reductase: serA (SynWH7803_1981).
- O-Phospho-L-serine => L-Cysteine. O-Phospho-L-serine + Hydrogen sulfide <=> L-Cysteine + Orthophosphate (R07274, EC 2.5.1.47). Catalysed by cysteine synthase: cysK.

This pathway is Cysteine and methionine metabolism - Synechococcus sp. WH 7803.
KEGG pathway syx00270
Class: Metabolism > Amino acid metabolism

Cysteine and methionine are sulfur-containing amino acids. Cysteine is synthesized from serine through different pathways in different organism groups. In bacteria and plants, cysteine is converted from serine (via acetylserine) by transfer of hydrogen sulfide. In animals, methionine-derived homocysteine is used as sulfur source and its condensation product with serine (cystathionine) is converted to cysteine. Cysteine is metabolized to pyruvate in multiple routes. Methionine is an essential amino acid, which animals cannot synthesize. In bacteria and plants, methionine is synthesized from aspartate. S-Adenosylmethionine (SAM), synthesized from methionine and ATP, is a methyl group donor in many important transfer reactions including DNA methylation for regulation of gene expression. SAM may also be used to regenerate methionine in the methionine salvage pathway.

Modules complete in this genome:
- Cysteine biosynthesis, serine => cysteine (M00021)
